Parageobacillus_toebii_MAG_01_testmultiplegenomes (TheMEMOLab/SalmonMicrobialGenomeAtlas_SMGA): Starch and sucrose metabolism
Organism: Parageobacillus toebii
7 reactions and 3 genes.

1. Isomaltose 6-alpha-D-glucanohydrolase
   H2O + Isomaltose, Brachiose → 2 D-glucose  (cytosol)
   Genes: Parageobacillus_toebii_MAG_01__testmultiplegenomes.RAST.CDS.1648

2. Alpha-Glucosidase, EC 3.2.1.20
   H2O + Maltose → 2 D-glucose  (cytosol)
   Genes: Parageobacillus_toebii_MAG_01__testmultiplegenomes.RAST.CDS.716

3. Maltodextrin glucosidase (maltotetraose)
   H2O + Maltotetraose → D-glucose + maltotriose  (cytosol)
   Genes: Parageobacillus_toebii_MAG_01__testmultiplegenomes.RAST.CDS.1648

4. Maltodextrin glucosidase (maltoheptaose), EC 3.2.1.20
   H2O + maltoheptaose → D-glucose + Maltohexaose  (cytosol)
   Genes: Parageobacillus_toebii_MAG_01__testmultiplegenomes.RAST.CDS.1648

5. Maltodextrin phosphorylase (maltoheptaose), EC 2.4.1.1
   maltoheptaose + phosphate ⇌ D-Glucose 1-phosphate + Maltohexaose  (cytosol)

6. trehalose-6-phosphate hydrolase, EC 3.2.1.122, 3.2.1.93
   H2O + alpha,alpha-Trehalose 6-phosphate → D-Glucose 6-phosphate + D-glucose  (cytosol)
   Genes: Parageobacillus_toebii_MAG_01__testmultiplegenomes.RAST.CDS.2265

7. alpha,alpha-trehalose-phosphate synthase (UDP-forming), EC 2.4.1.15
   D-Glucose 6-phosphate + UDPglucose → H+ + alpha,alpha-Trehalose 6-phosphate + UDP  (cytosol)